Glycine, serine, alanine, and threonine metabolism in Staphylococcus aureus subsp aureus H29
Subsystem of AGORA2 Staphylococcus aureus subsp aureus H29, a genome-scale metabolic model of Staphylococcus aureus subsp aureus H29, version 2.01. It holds 22 reactions and 23 genes.

1. aspartate kinase, irreversible
   L-aspartate + ATP -> 4-Phospho-L-aspartate + ADP  (cytosol)
   Genes: 1258575.3.2269.peg or 1258575.3.914.peg

2. aspartate-semialdehyde dehydrogenase, EC 1.2.1.11
   L-Aspartate 4-semialdehyde + Nicotinamide adenine dinucleotide phosphate + hydrogenphosphate <-> 4-Phospho-L-aspartate + proton + Nicotinamide adenine dinucleotide phosphate - reduced  (cytosol)
   Genes: 1258575.3.2268_2.peg
   MetaNetX MNXR832

3. choline dehydrogenase, EC 1.1.1.-, 1.1.1.1
   Choline + Nicotinamide adenine dinucleotide -> betaine aldehyde + proton + Nicotinamide adenine dinucleotide - reduced  (cytosol)
   Genes: D835_RS0107125
   Rhea 33054; KEGG R08557; MetaNetX MNXR96697

4. betaine-aldehyde dehydrogenase, EC 1.2.1.8
   betaine aldehyde + Water + Nicotinamide adenine dinucleotide -> glycine betaine + 2 proton + Nicotinamide adenine dinucleotide - reduced  (cytosol)
   Genes: D835_RS0107120
   Rhea 15308; KEGG R02565; MetaNetX MNXR96237

5. betaine-aldehyde dehydrogenase, EC 1.2.1.8
   betaine aldehyde + Water + Nicotinamide adenine dinucleotide phosphate -> glycine betaine + 2 proton + Nicotinamide adenine dinucleotide phosphate - reduced  (cytosol)
   Genes: D835_RS0107120
   Rhea 30070; KEGG R02566; MetaNetX MNXR96238

6. glycerate dehydrogenase, EC 1.1.1.29
   proton + 3-hydroxypyruvate + Nicotinamide adenine dinucleotide - reduced <-> D-glycerate + Nicotinamide adenine dinucleotide  (cytosol)
   Genes: D835_RS0106350 or D835_RS0114710
   MetaNetX MNXR2769

7. Glycerate dehydrogenase (NADP), EC 1.1.1.79, 1.1.1.81
   proton + 3-hydroxypyruvate + Nicotinamide adenine dinucleotide phosphate - reduced <-> D-glycerate + Nicotinamide adenine dinucleotide phosphate  (cytosol)
   Genes: D835_RS0114710 or D835_RS0106350
   MetaNetX MNXR3016

8. homoserine dehydrogenase (NADH), EC 1.1.1.3
   L-homoserine + Nicotinamide adenine dinucleotide <-> L-Aspartate 4-semialdehyde + proton + Nicotinamide adenine dinucleotide - reduced  (cytosol)
   Genes: 1258575.3.915.peg
   MetaNetX MNXR3044

9. homoserine dehydrogenase (NADPH), EC 1.1.1.3
   L-homoserine + Nicotinamide adenine dinucleotide phosphate <-> L-Aspartate 4-semialdehyde + proton + Nicotinamide adenine dinucleotide phosphate - reduced  (cytosol)
   Genes: 1258575.3.915.peg
   MetaNetX MNXR3045

10. homoserine kinase, EC 2.7.1.39
   ATP + L-homoserine -> ADP + proton + O-phosphonato-L-homoserine(2-)  (cytosol)
   Genes: 1258575.3.917_6.peg
   Rhea 13988; KEGG R01771; MetaNetX MNXR100737

11. Threonine Synthase, EC 4.2.3.1
   Water + O-phosphonato-L-homoserine(2-) -> hydrogenphosphate + L-threonine  (cytosol)
   Genes: 1258575.3.916.peg
   KEGG R01466; MetaNetX MNXR104846

12. Threonine aldolase
   L-threonine -> Acetaldehyde + Glycine  (cytosol)
   Genes: 1258575.3.902.peg

13. glycine-cleavage complex, EC 1.4.4.2
   Glycine + proton + Lipoylprotein -> S-Aminomethyldihydrolipoylprotein + Carbon dioxide  (cytosol)
   Genes: D835_RS0114315 or D835_RS0114310
   MetaNetX MNXR55549

14. glycine cleavage complex, EC 2.1.2.10
   S-Aminomethyldihydrolipoylprotein + 5,6,7,8-Tetrahydrofolate -> Dihydrolipolprotein + 5,10-Methylenetetrahydrofolate + Ammonium  (cytosol)
   Genes: D835_RS0103985 and D835_RS0114305
   MetaNetX MNXR82977

15. glycine-cleavage complex, EC 1.8.1.4
   Dihydrolipolprotein + Nicotinamide adenine dinucleotide -> proton + Lipoylprotein + Nicotinamide adenine dinucleotide - reduced  (cytosol)
   Genes: (D835_RS0103985 and unknown gene) or (D835_RS0114315 and D835_RS0114310 and D835_RS0103985)
   MetaNetX MNXR2572

16. Glycine Hydroxymethyltransferase, Reversible, EC 2.1.2.1
   L-serine + 5,6,7,8-Tetrahydrofolate <-> Glycine + Water + 5,10-Methylenetetrahydrofolate  (cytosol)
   Genes: 1258575.3.387.peg
   Rhea 15484; KEGG R00945; MetaNetX MNXR100142

17. glycine C-acetyltransferase irreversible
   Acetyl-CoA + Glycine -> L-2-amino-3-oxobutanoic acid + Coenzyme A  (cytosol)
   Genes: 1258575.3.2327_4.peg

18. L-threonine dehydrogenase, EC 1.1.1.103
   Nicotinamide adenine dinucleotide + L-threonine -> L-2-amino-3-oxobutanoic acid + proton + Nicotinamide adenine dinucleotide - reduced  (cytosol)
   Genes: 1258575.3.2330.peg
   MetaNetX MNXR69968

19. L-Threonine Deaminase, EC 4.3.1.19
   L-threonine -> 2-Oxobutanoate + Ammonium  (cytosol)
   Genes: 1258575.3.136_3.peg or 1258575.3.1985_2.peg
   KEGG R00996; MetaNetX MNXR104714

20. 3-Phospho-D-glycerateNAD+ 2-oxidoreductase, EC 1.1.1.95
   3-Phospho-D-glycerate + Nicotinamide adenine dinucleotide <-> 3-phosphonatooxypyruvate(3-) + proton + Nicotinamide adenine dinucleotide - reduced  (cytosol)
   Genes: D835_RS0108940
   MetaNetX MNXR4184

21. Phosphoserine Transaminase, EC 2.6.1.52
   3-phosphonatooxypyruvate(3-) + L-glutamate -> 2-Oxoglutarate + O-Phospho-L-serine  (cytosol)
   Genes: 1258575.3.1592_3.peg
   Rhea 14332; KEGG R04173; MetaNetX MNXR103225

22. Phosphoserine Phosphatase (L-Serine), EC 3.1.3.3
   Water + O-Phospho-L-serine -> hydrogenphosphate + L-serine  (cytosol)
   Genes: 1258575.3.1590_4.peg
   Rhea 21211; KEGG R00582; MetaNetX MNXR103260

Genes: 1258575.3.2268_2.peg, 1258575.3.2269.peg, 1258575.3.914.peg, D835_RS0107120, D835_RS0107125, D835_RS0114315, D835_RS0114310, D835_RS0103985, D835_RS0114305, 1258575.3.387.peg, 1258575.3.2327_4.peg, D835_RS0106350, D835_RS0114710, 1258575.3.915.peg, 1258575.3.917_6.peg, D835_RS0108940, 1258575.3.1592_3.peg, 1258575.3.1590_4.peg, 1258575.3.902.peg, 1258575.3.2330.peg, 1258575.3.136_3.peg, 1258575.3.1985_2.peg, 1258575.3.916.peg